gmx (ericamanga/SoybeanSeedModel): Reactions with no subsystem (part 4 of 15)
Organism: an organism or community that the file does not name
2669 reactions and 6126 genes.

- H+ + NADPH + leucopelargonidin -> NADP+ + H2O + afzelechin in the cytosol. RXN-1481, no gene assigned.
- NADPH + oxygen + (+)-dihydrokaempferol -> NADP+ + H2O + (+)-taxifolin in the cytosol. (+)-dihydrokaempferol 3'-hydroxylase, encoded by GLYMA.02G119600 or GLYMA.05G147100 or GLYMA.08G104100.
- H+ + NADPH + oxygen + (+)-taxifolin -> NADP+ + H2O + dihydromyricetin in the cytosol. (+)-taxifolin 5'-hydroxylase, no gene assigned.
- oxygen + 2-oxoglutarate + dihydromyricetin -> CO2 + succinate + H2O + myricetin in the cytosol. RXN-8450, no gene assigned.
- S-adenosyl-L-methionine + myricetin -> H+ + S-adenosyl-L-homocysteine + laricitrin in the cytosol. myricetin O-methyltransferase, encoded by GLYMA.07G127700.
- S-adenosyl-L-methionine + laricitrin -> H+ + S-adenosyl-L-homocysteine + syringetin in the cytosol. laricitrin O-methyltransferase, encoded by GLYMA.07G127700.
- oxygen + 2-oxoglutarate + (+)-taxifolin -> CO2 + succinate + H2O + quercetin in the cytosol. RXN-527, encoded by GLYMA.07G179800.
- 3-phosphoadenylylsulfate + quercetin -> H+ + quercetin 3-sulfate + adenosine 3',5'-bisphosphate in the cytosol. FLAVONOL-3-SULFOTRANSFERASE-RXN, encoded by GLYMA.08G270000.
- H2O + adenosine 3',5'-bisphosphate -> phosphate + AMP in the cytosol. 325-BISPHOSPHATE-NUCLEOTIDASE-RXN, encoded by GLYMA.05G132200 or GLYMA.08G086800 or GLYMA.06G229100 or GLYMA.12G157700 or GLYMA.13G247100 or GLYMA.15G068800 or GLYMA.13G185200 or GLYMA.06G249500 or GLYMA.13G244900 or GLYMA.12G148400 or GLYMA.15G066900 or GLYMA.07G191500.
- 3-phosphoadenylylsulfate + quercetin 3-sulfate -> H+ + quercetin-3,3'-bissulfate + adenosine 3',5'-bisphosphate in the cytosol. 2.8.2.26-RXN, no gene assigned.
- 3-phosphoadenylylsulfate + quercetin-3,3'-bissulfate -> adenosine 3',5'-bisphosphate + quercetin 3,3',7-trissulfate in the cytosol. 2.8.2.28-RXN, no gene assigned.
- 3-phosphoadenylylsulfate + quercetin 3,3',7-trissulfate -> H+ + adenosine 3',5'-bisphosphate + quercetin 3, 3', 4', 7-tetrasulfate in the cytosol. RXN-10132, no gene assigned.
- 3-phosphoadenylylsulfate + quercetin 3-sulfate -> H+ + adenosine 3',5'-bisphosphate + quercetin-3,4'-bissulfate in the cytosol. 2.8.2.27-RXN, no gene assigned.
- 3-phosphoadenylylsulfate + quercetin-3,4'-bissulfate -> adenosine 3',5'-bisphosphate + quercetin 3, 4', 7-trisulfate in the cytosol. RXN-10130, no gene assigned.
- 3-phosphoadenylylsulfate + quercetin 3, 4', 7-trisulfate -> H+ + adenosine 3',5'-bisphosphate + quercetin 3, 3', 4', 7-tetrasulfate in the cytosol. RXN-10131, no gene assigned.
- S-adenosyl-L-methionine + quercetin -> H+ + S-adenosyl-L-homocysteine + 3-O-methylquercetin in the cytosol. QUERCETIN-3-O-METHYLTRANSFERASE-RXN, no gene assigned.
- UDP-D-glucose + quercetin -> H+ + UDP + quercetin 3'-O-glucoside in the cytosol. RXN-10787, encoded by GLYMA.16G176000 or GLYMA.09G128400.
- UDP-alpha;-D-glucose + quercetin -> H+ + UDP + quercetin 4'-O-glucoside in the cytosol. quercetin-4'-O-glucosyltransferase, encoded by GLYMA.09G128400 or GLYMA.16G176000.
- H+ + NADPH + oxygen + quercetin -> NADP+ + H2O + quercetagetin in the cytosol. flavonol 6-monooxygenase, no gene assigned.
- UDP-alpha;-D-glucose + quercetagetin -> H+ + UDP + quercetagetin 7-O-glucoside in the cytosol. quercetagetin 7-O-glucosyltransferase, no gene assigned.
- S-adenosyl-L-methionine + quercetagetin 7-O-glucoside -> H+ + S-adenosyl-L-homocysteine + patulitrin in the cytosol. quercetagetin 7-glucoside 6-O-methyltransferase, no gene assigned.
- S-adenosyl-L-methionine + quercetagetin -> H+ + S-adenosyl-L-homocysteine + patuletin in the cytosol. quercetagetin 6-O-methyltransferase, encoded by GLYMA.07G127700.
- UDP-alpha;-D-glucose + patuletin -> H+ + UDP + patulitrin in the cytosol. patuletin 7-O-glucosyltransferase, no gene assigned.
- S-adenosyl-L-methionine + patuletin -> H+ + S-adenosyl-L-homocysteine + eupatolitin in the cytosol. patuletin 7-O-methyltransferase, no gene assigned.
- UDP-alpha;-D-glucose + eupatolitin -> UDP + eupatolitin 3-glucoside in the cytosol. eupatolitin 3-O-glucosyltransferase, no gene assigned.
- UDP-L-rhamnose + eupatolitin -> UDP + eupatolin in the cytosol. eupatolitin 3-O-rhamnosyltransferase, no gene assigned.
- S-adenosyl-L-methionine + patuletin -> H+ + S-adenosyl-L-homocysteine + quercetagetin 3',6-dimethyl ether in the cytosol. patuletin 3'-O-methyltransferase, encoded by GLYMA.07G127700.
- S-adenosyl-L-methionine + quercetin -> S-adenosyl-L-homocysteine + rhamnetin in the cytosol. quercetin 7-O-methyltransferase, no gene assigned.
- H+ + NADPH + oxygen + quercetin -> NADP+ + H2O + gossypetin in the cytosol. quercetin 8-hydroxylase, no gene assigned.
- S-adenosyl-L-methionine + gossypetin -> H+ + S-adenosyl-L-homocysteine + 3,3',4',5,7-pentahydroxy-8-methoxyflavone in the cytosol. gossypetin 8-O-methyltransferase, encoded by GLYMA.07G127700.
- S-adenosyl-L-methionine + 3,3',4',5,7-pentahydroxy-8-methoxyflavone -> H+ + S-adenosyl-L-homocysteine + gossypetin 3',8-dimethyl ether in the cytosol. gossypetin 8-methyl ester 3'-O-methyltransferase, encoded by GLYMA.07G127700.
- S-adenosyl-L-methionine + quercetin -> H+ + S-adenosyl-L-homocysteine + isorhamnetin in the cytosol. flavone 3'-O-methyltransferase, encoded by GLYMA.07G127700 or GLYMA.01G004200 or GLYMA.05G223300 or GLYMA.08G030500 or GLYMA.05G223400 or GLYMA.08G030400 or G-11281.
- 3-phosphoadenylylsulfate + isorhamnetin -> H+ + adenosine 3',5'-bisphosphate + isorhamnetin 3-sulfate in the cytosol. RXN-10138, no gene assigned.
- 3-phosphoadenylylsulfate + isorhamnetin 3-sulfate -> H+ + adenosine 3',5'-bisphosphate + isorhamnetin 3, 4'-bisulfate in the cytosol. RXN-10244, no gene assigned.
- UDP-alpha;-D-glucose + quercetin -> H+ + UDP + quercetin 7-O-glucoside in the cytosol. RXN-8264, encoded by GLYMA.12G058300 or GLYMA.19G187400 or GLYMA.18G274400 or GLYMA.11G134300 or GLYMA.01G067100 or GLYMA.03G187300 or GLYMA.06G206700 or GLYMA.09G128400 or GLYMA.03G187100 or GLYMA.02G104600 or GLYMA.16G176000 or GLYMA.03G187200 or GLYMA.19G187700 or GLYMA.10G062600 or GLYMA.19G187000 or GLYMA.03G187400 or GLYMA.19G187500 or GLYMA.19G187100 or GLYMA.10G062300 or GLYMA.14G054400 or GLYMA.03G186900 or GLYMA.17G166500 or GLYMA.03G187000 or GLYMA.10G262700 or GLYMA.01G099400 or GLYMA.14G046500 or GLYMA.16G073900 or GLYMA.03G187600.
- UDP-alpha;-D-glucose + quercetin -> H+ + UDP + quercetin-3-glucoside in the cytosol. RXN1F-462, encoded by GLYMA.12G058300 or GLYMA.11G134300 or GLYMA.01G067100 or GLYMA.03G187300 or GLYMA.06G206700 or GLYMA.09G128400 or GLYMA.03G187100 or GLYMA.16G176000 or GLYMA.14G054400 or GLYMA.01G099400 or GLYMA.14G046500 or GLYMA.03G187600.
- 2 H+ + NADPH + (+)-taxifolin -> NADP+ + leucocyanidin in the cytosol. RXN-600, no gene assigned.
- H+ + NADPH + leucocyanidin -> NADP+ + H2O + (+)-catechin in the cytosol. RXN-1484, encoded by GLYMA.10G204800 or GLYMA.20G185700.
- oxygen + 2-oxoglutarate + leucocyanidin -> H+ + CO2 + succinate + 2 H2O + cyanidin in the cytosol. Leucocyanidin oxygenase, no gene assigned.
- UDP-alpha;-D-galactose + cyanidin -> UDP + cyanidin-3-O-beta;-D-galactoside in the cytosol. cyanidin 3-O-galactosyltransferase, encoded by GLYMA.13G094300 or GLYMA.17G065900.
- UDP-alpha;-D-xylose + cyanidin-3-O-beta;-D-galactoside -> H+ + UDP + cyanidin 3-O-(beta;-D-xylosyl-(1rarr;2)-beta;-D-galactoside) in the cytosol. cyanidin 3-O-galactoside 2''-O-xylosyltransferase, no gene assigned.
- UDP-alpha;-D-glucose + cyanidin 3-O-(beta;-D-xylosyl-(1rarr;2)-beta;-D-galactoside) -> H+ + UDP + cyanidin 3-O-(6-O-beta;-D-glucosyl-2-O-beta;-D-xylosyl-beta;-D-galactoside) in the cytosol. cyanidin 3-O-glactoside 2"-O-xyloside glucosykltransferase, no gene assigned.
- 1-O-(4-coumaroyl)-beta;-D-glucose + cyanidin 3-O-(6-O-beta;-D-glucosyl-2-O-beta;-D-xylosyl-beta;-D-galactoside) -> H+ + beta;-D-glucose + cyanidin O-O-[6-O-(6-O-4-hydroxycinnamoyl-beta;-D-glucosyl)-2-O-beta;-D-xylosyl-beta;-D-galactoside] in the cytosol. cyanidin 3-O-(6-O-glucosyl-2-O-xylosylgalactoside) 6'''-O-4-hydroxycinnamoyltransferase, no gene assigned.
- alpha;-D-glucose <-> beta;-D-glucose in the cytosol. ALDOSE-1-EPIMERASE-RXN, encoded by GLYMA.17G098400 or GLYMA.09G176100 or GLYMA.19G020700 or GLYMA.09G239800 or GLYMA.13G064200 or GLYMA.06G191500 or GLYMA.07G102900 or GLYMA.18G257700 or GLYMA.05G028400 or GLYMA.04G172800 or GLYMA.09G174900.
- beta;-D-glucose <-> D-Fructose in the cytosol. GLUCISOM_RXN_c, no gene assigned.
- UDP-D-glucose + D-Fructose <-> H+ + UDP + sucrose in the cytosol. Sucrose synthase, encoded by GLYMA.09G073600 or GLYMA.11G212700 or GLYMA.09G167000 or GLYMA.13G114000 or GLYMA.16G217200 or GLYMA.17G045800 or GLYMA.15G182600 or GLYMA.14G209900 or GLYMA.02G240400.
- galactinol + sucrose -> myo-inositol + raffinose in the cytosol. 2.4.1.82-RXN, encoded by GLYMA.05G040300 or GLYMA.05G003900 or GLYMA.06G179200 or GLYMA.17G111400 or GLYMA.03G137900 or GLYMA.04G190000 or GLYMA.13G160100 or GLYMA.06G175500 or GLYMA.09G016600 or GLYMA.04G145800 or GLYMA.14G010500 or GLYMA.02G303300 or GLYMA.19G004400.
- galactinol + raffinose -> myo-inositol + stachyose in the cytosol. 2.4.1.67-RXN, encoded by GLYMA.19G217700.
- H2O + stachyose -> raffinose + alpha;-D-galactose in the cytosol. RXN-11501, encoded by GLYMA.14G010500 or GLYMA.02G303300 or GLYMA.19G140700.
- ATP + alpha;-D-galactose -> H+ + ADP + alpha;-D-galactose 1-phosphate in the cytosol. GALACTOKIN-RXN, encoded by GLYMA.07G237700 or GLYMA.08G358800 or GLYMA.17G035800.
- UDP-alpha;-D-glucose + alpha;-D-galactose 1-phosphate -> UDP-alpha;-D-galactose + alpha;-D-glucose 1-phosphate in the cytosol. GALACTURIDYLYLTRANS-RXN, no gene assigned.
- UDP-alpha;-D-galactose + myo-inositol -> H+ + UDP + galactinol in the cytosol. 2.4.1.123-RXN, encoded by GLYMA.19G227800 or GLYMA.19G219100 or GLYMA.03G222000 or GLYMA.20G094500 or GLYMA.10G145300 or GLYMA.03G229800 or G-9692.
- galactinol + D-pinitol -> myo-inositol + galactopinitol A in the cytosol. RXN-8277, no gene assigned.
- galactinol + galactopinitol A -> myo-inositol + ciceritol in the cytosol. RXN-8279, no gene assigned.
- myo-inositol + ATP -> H+ + ADP + 1D-myo-inositol 3-monophosphate in the cytosol. MYO-INOSITOL-1-KINASE-RXN, encoded by GLYMA.02G226600 or GLYMA.14G193500.
- H2O + 1D-myo-inositol 3-monophosphate -> phosphate + myo-inositol in the cytosol. Myo-inositol-1(or 4)-monophosphatase, encoded by GLYMA.04G009800 or GLYMA.15G115500 or GLYMA.09G011100 or GLYMA.07G266200 or GLYMA.06G009800 or GLYMA.06G218300.
- NAD + myo-inositol -> H+ + NADH + scyllo-inosose in the cytosol. myo-inositol dehydrogenase, encoded by GLYMA.05G061300 or GLYMA.17G143100.
- ATP + 1D-myo-inositol 3-monophosphate -> H+ + ADP + D-myo-inositol (3,4)-bisphosphate in the cytosol. RXN-7202, no gene assigned.
- ATP + D-myo-inositol (3,4)-bisphosphate -> H+ + ADP + D-myo-inositol (3,4,6)-trisphosphate in the cytosol. RXN-7203, no gene assigned.
- ATP + D-myo-inositol (3,4,6)-trisphosphate -> H+ + ADP + D-myo-inositol (3,4,5,6)-tetrakisphosphate in the cytosol. RXN-7204, encoded by GLYMA.04G088000 or GLYMA.20G136300 or GLYMA.18G038800 or GLYMA.06G089800 or GLYMA.11G218500 or GLYMA.10G255000.
- ATP + D-myo-inositol (3,4,5,6)-tetrakisphosphate -> H+ + ADP + D-myo-inositol 1,3,4,5,6-pentakisphosphate in the cytosol. 2.7.1.134-RXN, encoded by GLYMA.16G092200 or GLYMA.20G136300 or GLYMA.10G255000 or GLYMA.09G206100 or GLYMA.17G089000 or GLYMA.06G089800 or GLYMA.18G038800 or GLYMA.04G088000 or GLYMA.11G218500.
- ATP + D-myo-inositol 1,3,4,5,6-pentakisphosphate -> H+ + ADP + 1D-myo-inositol 1,2,3,4,5,6-hexakisphosphate in the cytosol. RXN-7163, encoded by GLYMA.04G030000 or GLYMA.09G206100 or GLYMA.16G092200 or GLYMA.06G030100 or GLYMA.01G016700 or GLYMA.14G072200.
- H+ + ATP + 1D-myo-inositol 1,2,3,4,5,6-hexakisphosphate -> ADP + 1D-myoinositol 5-diphosphate 1,2,3,4,6-pentakisphosphate in the cytosol. 2.7.1.152-RXN, encoded by GLYMA.09G241100 or GLYMA.18G255000 or GLYMA.13G065500 or GLYMA.19G019100 or GLYMA.18G134400.
- ATP + 1D-myoinositol 5-diphosphate 1,2,3,4,6-pentakisphosphate -> ADP + 1D-myo-inositol 1,5-bis(diphosphate) 2,3,4,6-tetrakisphosphate in the cytosol. 2.7.4.24-RXN, encoded by GLYMA.09G241100 or GLYMA.18G255000 or GLYMA.13G065500 or GLYMA.19G019100 or GLYMA.18G134400.
- ATP + 1D-myoinositol 5-diphosphate 1,2,3,4,6-pentakisphosphate -> ADP + 3,5-bisdiphosphoinositol-1D-myo-inositol 2,3,4,6-tetrakisphosphate in the cytosol. RXN-10979, no gene assigned.
- H2O + 1D-myo-inositol 1,2,3,4,5,6-hexakisphosphate -> phosphate + D-myo-inositol (1,2,3,4,5)-pentakisphosphate in the cytosol. 6-phytase, no gene assigned.
- H2O + D-myo-inositol (1,2,3,4,5)-pentakisphosphate -> phosphate + D-myo-inositol (1,2,3,4) tetrakisphosphate in the cytosol. RXN-7301, no gene assigned.
- H2O + D-myo-inositol (1,2,3,4) tetrakisphosphate -> phosphate + D-myo-inositol (1,2,3) trisphosphate in the cytosol. RXN-7302, no gene assigned.
- H2O + D-myo-inositol (1,2,3) trisphosphate -> phosphate + D-myo-inositol (1,2) bisphosphate in the cytosol. RXN-7250, no gene assigned.
- H2O + D-myo-inositol (1,2) bisphosphate -> phosphate + 1D-myo-inositol 2-monophosphate in the cytosol. RXN-7246, no gene assigned.
- H2O + 1D-myo-inositol 2-monophosphate -> phosphate + myo-inositol in the cytosol. RXN-7253, no gene assigned.
- H2O + D-myo-inositol (1,2) bisphosphate -> phosphate + 1D-myo-inositol 1-monophosphate in the cytosol. RXN-7251, no gene assigned.
- H2O + 1D-myo-inositol 1-monophosphate -> phosphate + myo-inositol in the cytosol. Myo-inositol-1(or 4)-monophosphatase, encoded by GLYMA.04G009800 or GLYMA.15G115500 or GLYMA.09G011100 or GLYMA.07G266200 or GLYMA.06G009800 or GLYMA.06G218300.
- H2O + D-myo-inositol (1,2,3,4) tetrakisphosphate -> phosphate + D-myo-inositol (2,3,4) trisphosphate in the cytosol. RXN-7303, no gene assigned.
- H2O + D-myo-inositol (2,3,4) trisphosphate -> phosphate + D-myo-inositol (2,4) bisphosphate in the cytosol. RXN-7304, no gene assigned.
- H2O + D-myo-inositol (2,4) bisphosphate -> phosphate + 1D-myo-inositol 2-monophosphate in the cytosol. RXN-7305, no gene assigned.
- H+ + ATP + 1D-myo-inositol 1,2,3,4,5,6-hexakisphosphate -> ADP + 1D-myo-inositol 3-diphosphate 1,2,4,5,6-pentakisphosphate in the cytosol. RXN-10971, no gene assigned.
- ATP + 1D-myo-inositol 3-diphosphate 1,2,4,5,6-pentakisphosphate -> ADP + 3,5-bisdiphosphoinositol-1D-myo-inositol 2,3,4,6-tetrakisphosphate in the cytosol. RXN-10973, no gene assigned.
- H+ + ATP + 1D-myo-inositol 1,2,3,4,5,6-hexakisphosphate -> ADP + 1D-myo-inositol 1-diphosphate 2,3,4,5,6-pentakisphosphate in the cytosol. RXN-10972, encoded by GLYMA.09G241100 or GLYMA.18G255000 or GLYMA.13G065500 or GLYMA.19G019100 or GLYMA.18G134400.
- ATP + 1D-myo-inositol 1-diphosphate 2,3,4,5,6-pentakisphosphate -> ADP + 1D-myo-inositol 1,5-bis(diphosphate) 2,3,4,6-tetrakisphosphate in the cytosol. RXN-10974, encoded by GLYMA.09G241100 or GLYMA.18G255000 or GLYMA.13G065500 or GLYMA.19G019100 or GLYMA.18G134400.
- H2O + 1D-myo-inositol 1,2,3,4,5,6-hexakisphosphate -> phosphate + D-myo-inositol (1,2,3,5,6) pentakisphosphate in the cytosol. RXN-7241, encoded by GLYMA.11G255700 or GLYMA.18G001300 or GLYMA.08G351000.
- H2O + D-myo-inositol (1,2,3,5,6) pentakisphosphate -> phosphate + D-myo-inositol (1,2,5,6) tetrakisphosphate in the cytosol. RXN-7242, no gene assigned.
- H2O + D-myo-inositol (1,2,5,6) tetrakisphosphate -> phosphate + D-myo-inositol (1,2,6) trisphosphate in the cytosol. RXN-7244, no gene assigned.
- H2O + D-myo-inositol (1,2,6) trisphosphate -> phosphate + D-myo-inositol (1,2) bisphosphate in the cytosol. RXN-7245, no gene assigned.
- H2O + D-myo-inositol (1,2,3,5,6) pentakisphosphate -> phosphate + D-myo-inositol (1,2,3,6) tetrakisphosphate in the cytosol. RXN-7247, no gene assigned.
- H2O + D-myo-inositol (1,2,3,6) tetrakisphosphate -> phosphate + D-myo-inositol (1,2,3) trisphosphate in the cytosol. RXN-7248, no gene assigned.
- H2O + D-myo-inositol (1,2,3,6) tetrakisphosphate -> phosphate + D-myo-inositol (1,2,6) trisphosphate in the cytosol. RXN-7249, no gene assigned.
- H2O + 1D-myo-inositol 1,2,3,4,5,6-hexakisphosphate -> phosphate + D-myo-inositol (1,2,4,5,6)-pentakisphosphate in the cytosol. RXN0-1001, encoded by GLYMA.05G080100 or GLYMA.18G024700.
- H2O + D-myo-inositol (1,2,4,5,6)-pentakisphosphate -> phosphate + D-myo-inositol (1,2,5,6) tetrakisphosphate in the cytosol. RXN-7243, no gene assigned.
- galactinol + D-pinitol -> myo-inositol + galactopinitol B in the cytosol. RXN-8278, no gene assigned.
- galactinol + D-ononitol -> myo-inositol + D-galactosylononitol in the cytosol. RXN-8281, encoded by GLYMA.19G217700 or GLYMA.19G004400.
- raffinose + D-galactosylononitol -> stachyose + D-ononitol in the cytosol. RXN-8282, encoded by GLYMA.19G217700.
- 2 stachyose -> raffinose + verbascose in the cytosol. RXN-8286, encoded by GLYMA.09G273400 or GLYMA.16G220400 or GLYMA.18G215700 or GLYMA.03G002000.
- H2O + raffinose -> sucrose + alpha;-D-galactose in the cytosol. RXN-11502, encoded by GLYMA.03G137900 or GLYMA.04G190000 or GLYMA.06G175500 or GLYMA.09G016600 or GLYMA.04G145800.
- H2O + sucrose -> alpha;-D-glucose + beta;-D-fructofuranose in the cytosol. RXN-1461, encoded by GLYMA.08G143500 or GLYMA.05G185500 or GLYMA.20G095200 or GLYMA.03G230400 or GLYMA.07G236000 or GLYMA.10G145600 or GLYMA.19G227300 or GLYMA.17G037400 or GLYMA.09G088100 or GLYMA.04G005700.
- ATP + alpha;-D-glucose -> H+ + ADP + alpha;-D-glucose 6-phosphate in the cytosol. RXN-1685, no gene assigned.
- alpha;-D-glucose 6-phosphate <-> beta;-D-glucose 6-phosphate in the cytosol. GLUCOSE-6-PHOSPHATE-1-EPIMERASE-RXN, encoded by GLYMA.11G069800 or GLYMA.11G019200 or GLYMA.18G157000 or GLYMA.17G061300 or GLYMA.03G255100 or GLYMA.19G057200 or GLYMA.07G003000 or GLYMA.09G057300 or GLYMA.19G003300 or GLYMA.13G098500 or GLYMA.15G163600 or GLYMA.01G223900 or GLYMA.01G173300 or GLYMA.19G252700 or GLYMA.08G223600.
- NADP+ + beta;-D-glucose 6-phosphate -> H+ + NADPH + 6-phospho D-glucono-1,5-lactone in the cytosol. GLU6PDEHYDROG-RXN, encoded by GLYMA.16G063200 or GLYMA.08G198300 or GLYMA.18G284600 or GLYMA.19G077300 or GLYMA.07G013800 or GLYMA.02G096800 or GLYMA.19G082300 or GLYMA.19G226700 or GLYMA.08G199000 or GLYMA.03G229400.
- H2O + 6-phospho D-glucono-1,5-lactone -> H+ + D-gluconate 6-phosphate in the cytosol. 6PGLUCONOLACT-RXN, encoded by GLYMA.06G133500 or GLYMA.02G120200 or GLYMA.14G162000 or GLYMA.14G161800 or GLYMA.01G062000 or GLYMA.04G231600.
- H2O + D-gluconate 6-phosphate -> phosphate + D-gluconate in the cytosol. RXN0-5185, encoded by GLYMA.09G229200 or GLYMA.13G161900 or GLYMA.17G109400 or GLYMA.06G028100 or GLYMA.12G007500 or GLYMA.06G028200.
- ATP + D-gluconate -> H+ + ADP + D-gluconate 6-phosphate in the cytosol. GLUCONOKIN-RXN, encoded by GLYMA.08G289700 or GLYMA.18G134800 or GLYMA.08G289900 or GLYMA.18G134600.
- NADP+ + D-gluconate 6-phosphate -> NADPH + CO2 + D-ribulose 5-phosphate in the cytosol. 6PGLUCONDEHYDROG_RXN_c, encoded by GLYMA.19G038400 or GLYMA.08G020500 or GLYMA.18G277300 or GLYMA.05G214000 or GLYMA.08G254500.
- D-arabinose 5-phosphate <-> D-ribulose 5-phosphate in the cytosol. DARAB5PISOM-RXN, encoded by GLYMA.19G165400.
- D-ribulose 5-phosphate -> H+ + Formate + 1-deoxy-L-glycero-tetrulose 4-phosphate in the cytosol. DIOHBUTANONEPSYN-RXN, encoded by GLYMA.15G055700 or GLYMA.08G177300 or GLYMA.13G332600 or GLYMA.13G042600 or GLYMA.08G132700 or GLYMA.05G175500 or GLYMA.08G070400.
- 1-deoxy-L-glycero-tetrulose 4-phosphate + 5-amino-6-(D-ribitylamino)uracil -> H+ + 2 H2O + phosphate + 6,7-dimethyl-8-(1-D-ribityl)lumazine in the cytosol. LUMAZINESYN-RXN, encoded by GLYMA.08G087500.
- H+ + 2 6,7-dimethyl-8-(1-D-ribityl)lumazine -> 5-amino-6-(D-ribitylamino)uracil + riboflavin in the cytosol. RIBOFLAVIN-SYN-RXN, encoded by GLYMA.12G112900.
- ATP + riboflavin -> H+ + ADP + FMN in the cytosol. RIBOFLAVINKIN-RXN, encoded by GLYMA.06G174200 or GLYMA.07G190300 or GLYMA.12G210300 or GLYMA.08G058800 or GLYMA.13G291000.
- H+ + ATP + FMN -> diphosphate + FAD in the cytosol. FADSYN-RXN, encoded by GLYMA.10G286400 or GLYMA.20G102800 or GLYMA.19G184800 or GLYMA.03G184200.
- D-ribose 5-phosphate <-> D-ribulose 5-phosphate in the cytosol. RIB5PISOM-RXN, encoded by GLYMA.09G030500 or GLYMA.15G136200 or GLYMA.19G243000 or GLYMA.20G125200 or GLYMA.08G214700 or GLYMA.10G265400 or GLYMA.03G246300 or GLYMA.19G243800.
- D-ribulose 5-phosphate <-> D-xylulose 5-phosphate in the cytosol. RIBULP3EPIM-RXN, encoded by GLYMA.19G088400 or GLYMA.05G025300 or GLYMA.16G059000 or GLYMA.17G101700.
- H2O + beta;-D-glucose 6-phosphate -> phosphate + beta;-D-glucose in the cytosol. GLUCOSE-6-PHOSPHATASE-RXN, encoded by GLYMA.17G109400.
- beta;-D-glucose + ATP -> H+ + ADP + beta;-D-glucose 6-phosphate in the cytosol. GLUCOKIN-RXN, encoded by GLYMA.05G110500 or GLYMA.17G156200.
- beta;-D-glucose 6-phosphate <-> beta;-D-fructofuranose 6-phosphate in the cytosol. glucose-6-phosphate isomerase, encoded by GLYMA.06G093100 or GLYMA.02G212600 or GLYMA.04G092400 or GLYMA.14G180500 or GLYMA.06G094300.
- diphosphate + beta;-D-fructofuranose 6-phosphate <-> H+ + phosphate + fructose 1,6-bisphosphate in the cytosol. 2.7.1.90-RXN, encoded by GLYMA.14G096300 or GLYMA.02G170100 or GLYMA.09G007900 or GLYMA.07G263800 or GLYMA.02G169400 or GLYMA.15G112300 or GLYMA.12G132900 or GLYMA.20G007400 or GLYMA.17G010100 or GLYMA.18G135100 or GLYMA.07G160500 or GLYMA.10G128200.
- fructose 1,6-bisphosphate <-> dihydroxyacetone phosphate + D-glyceraldehyde 3-phosphate in the cytosol. F16ALDOLASE-RXN, encoded by GLYMA.04G008300 or GLYMA.03G191500 or GLYMA.13G151800 or GLYMA.10G268500 or GLYMA.14G010900 or GLYMA.11G111100 or GLYMA.02G222400 or GLYMA.10G066700 or GLYMA.12G037400 or GLYMA.14G189400 or GLYMA.07G103000 or GLYMA.11G111400 or GLYMA.20G122500 or GLYMA.12G153000 or GLYMA.02G303000.
- H+ + NADPH + dihydroxyacetone phosphate -> NADP+ + sn-glycerol 3-phosphate in the cytosol. GLYC3PDEHYDROGBIOSYN-RXN, no gene assigned.
- NAD + sn-glycerol 3-phosphate -> H+ + NADH + dihydroxyacetone phosphate in the cytosol. 1.1.1.8-RXN, encoded by GLYMA.12G111600 or GLYMA.03G133800 or GLYMA.05G114400 or GLYMA.19G053500 or GLYMA.19G136100 or GLYMA.12G011200 or GLYMA.11G148900 or GLYMA.02G186600 or GLYMA.19G079400 or GLYMA.02G218700 or GLYMA.10G107100.
- D-glyceraldehyde 3-phosphate <-> dihydroxyacetone phosphate in the cytosol. TRIOSEPISOMERIZATION-RXN, encoded by GLYMA.03G185800 or GLYMA.13G146200 or GLYMA.15G038100 or GLYMA.10G059500 or GLYMA.13G336200 or GLYMA.19G186000.
- sn-glycerol 3-phosphate + ubiquinone-8 -> dihydroxyacetone phosphate + ubiquinol-8 in the cytosol. sn-glycerol 3-phosphate:ubiquinone-8 oxidoreductase, encoded by GLYMA.02G165500 or GLYMA.20G183100 or GLYMA.10G207700.
- ATP + Glycerol <-> H+ + sn-glycerol 3-phosphate + ADP in the cytosol. GLYCEROL-KIN-RXN, encoded by GLYMA.11G112600 or GLYMA.01G066700 or GLYMA.08G214200 or GLYMA.07G028600.
- sn-glycerol 3-phosphate + C22:0-DCA-CoA -> CoA + 2-C22:0-DCA-LPA in the cytosol. RXN-13734, encoded by GLYMA.14G067200 or GLYMA.02G249300.
- sn-glycerol 3-phosphate + hexadecanedioyl-CoA -> CoA + sn-2-C16:0-DCA-LPA in the cytosol. RXN-13735, encoded by GLYMA.14G067200 or GLYMA.02G249300.
- sn-glycerol 3-phosphate + docosanoyl-CoA -> CoA + 2-docosanoyl-glycerol 3-phosphate in the cytosol. RXN-13736, encoded by GLYMA.14G067200 or GLYMA.02G249300.
- sn-glycerol 3-phosphate + omega;-hydroxy-C22:0-CoA -> CoA + 2-omega;-hydroxy-C22:0-LPA in the cytosol. RXN-13803, encoded by GLYMA.14G067200 or GLYMA.02G249300.
- sn-glycerol 3-phosphate + hexadecanedioyl-CoA -> CoA + 1-C16:0-alpha;,omega;-dicarboxyl-2-lysophosphatidate in the cytosol. RXN-13805, encoded by GLYMA.14G067200 or GLYMA.02G249300.
- H+ + sn-glycerol 3-phosphate + FAD -> dihydroxyacetone phosphate + FADH2 in the cytosol. RXN_6841_c, encoded by GLYMA.02G165500 or GLYMA.20G183100 or GLYMA.10G207700.
- sn-glycerol 3-phosphate + palmitoyl-CoA -> CoA + 1-palmitoylglycerol 3-phosphate in the cytosol. RXNQT-4382, encoded by GLYMA.14G167300 or GLYMA.18G107100 or GLYMA.10G011000 or GLYMA.02G286500 or GLYMA.02G010600 or GLYMA.03G221300 or GLYMA.13G085700 or GLYMA.14G028300 or GLYMA.19G218100 or GLYMA.08G309200 or GLYMA.14G167400 or GLYMA.03G221100.
- NADP+ + 1-palmitoylglycerol 3-phosphate -> H+ + NADPH + 1-palmitoylglycerone 3-phosphate in the cytosol. ACYLGLYCERONE-PHOSPHATE-REDUCTASE-RXN, encoded by GLYMA.11G237300 or GLYMA.05G108500.
- sn-glycerol 3-phosphate + stearoyl-CoA -> CoA + 1-octadecanoyl-sn-glycerol 3-phosphate in the cytosol. RXNQT-4383, encoded by GLYMA.14G167300 or GLYMA.18G107100 or GLYMA.10G011000 or GLYMA.02G286500 or GLYMA.02G010600 or GLYMA.03G221300 or GLYMA.13G085700 or GLYMA.14G028300 or GLYMA.19G218100 or GLYMA.08G309200 or GLYMA.14G167400 or GLYMA.03G221100.
- sn-glycerol 3-phosphate + oleoyl-CoA -> CoA + 1-oleyl-2-lyso-phosphatidate in the cytosol. RXNQT-4385, encoded by GLYMA.14G167300 or GLYMA.18G107100 or GLYMA.10G011000 or GLYMA.02G286500 or GLYMA.02G010600 or GLYMA.03G221300 or GLYMA.13G085700 or GLYMA.14G028300 or GLYMA.19G218100 or GLYMA.08G309200 or GLYMA.14G167400 or GLYMA.03G221100.
- sn-glycerol 3-phosphate + CDP-1,2-dipalmitoylglycerol -> H+ + CMP + 1,2-dipalmitoyl-phosphatidylglycerol-phosphate in the cytosol. RXNQT-4393, encoded by GLYMA.18G302100 or GLYMA.10G294500.
- sn-glycerol 3-phosphate + an ubiquinone -> dihydroxyacetone phosphate + an ubiquinol in the cytosol. RXN0_5258_c, encoded by GLYMA.02G165500 or GLYMA.20G183100 or GLYMA.10G207700.
- NADP+ + H2O + D-glyceraldehyde 3-phosphate -> 2 H+ + NADPH + 3-phospho-D-glycerate in the cytosol. 1.2.1.9-RXN, encoded by GLYMA.17G075300 or GLYMA.17G218200 or GLYMA.02G202500.
- H2O + 3-phospho-D-glycerate -> phosphate + Glycerate in the cytosol. 3-PHOSPHOGLYCERATE-PHOSPHATASE-RXN, encoded by GLYMA.17G109400.
- 3-phospho-D-glycerate + ATP <-> ADP + 1,3-bisphospho-D-glycerate in the cytosol. PHOSGLYPHOS-RXN, encoded by GLYMA.15G262100 or GLYMA.13G045400 or GLYMA.08G165500 or GLYMA.19G049700 or GLYMA.08G165400 or GLYMA.15G261900.
- NAD + D-glyceraldehyde 3-phosphate + phosphate <-> H+ + NADH + 1,3-bisphospho-D-glycerate in the cytosol. GAPOXNPHOSPHN-RXN, encoded by GLYMA.16G044900 or GLYMA.19G106800 or GLYMA.16G150200 or GLYMA.06G015900 or GLYMA.04G015900 or GLYMA.09G099700 or GLYMA.19G078300 or GLYMA.16G081400 or GLYMA.06G172600 or GLYMA.04G193400 or GLYMA.03G092700 or GLYMA.04G193500 or GLYMA.18G009700 or GLYMA.11G247600 or GLYMA.06G172700 or GLYMA.05G073100.
- 2-phospho-D-glycerate <-> 3-phospho-D-glycerate in the cytosol. RXN_15513_c, no gene assigned.
- D-glyceraldehyde 3-phosphate + L-glutamine + keto-D-ribose 5-phosphate -> H+ + 3 H2O + L-glutamate + phosphate + pyridoxal 5'-phosphate in the cytosol. RXN-11322, encoded by GLYMA.01G116100 or GLYMA.01G112800 or GLYMA.13G225000 or GLYMA.15G087200 or GLYMA.03G060100.
- 2-oxoglutarate + L-Tyrosine <-> 4-hydroxyphenylpyruvate + L-glutamate in the cytosol. Tyrosine transaminase, encoded by GLYMA.01G027400 or GLYMA.02G037600.
- NADP+ + H2O + L-glutamate <-> H+ + NADPH + 2-oxoglutarate + ammonium in the cytosol. GLUTAMATE_DEHYDROGENASE_NADP_RXN_c, encoded by GLYMA.17G148000 or GLYMA.16G041200 or GLYMA.05G066200 or GLYMA.U016800 or GLYMA.16G153400 or GLYMA.01G204600 or GLYMA.09G152800 or GLYMA.16G203700 or GLYMA.07G012500 or GLYMA.08G196200.
- oxygen + 2-oxoglutarate + gibberellin A20 -> CO2 + succinate + gibberellin A29 in the cytosol. RXN-113, encoded by GLYMA.07G236100 or GLYMA.19G218700 or GLYMA.10G010700 or GLYMA.09G032200 or GLYMA.17G037300 or GLYMA.03G221600 or GLYMA.02G010100 or GLYMA.10G123000 or GLYMA.15G248400 or GLYMA.05G130600 or GLYMA.08G085400 or GLYMA.13G259400 or GLYMA.15G252100 or GLYMA.13G218200 or GLYMA.15G242600 or GLYMA.15G093900 or GLYMA.13G259500.
- oxygen + 2-oxoglutarate + gibberellin A29 -> H+ + CO2 + succinate + H2O + gibberellin A29-catabolite in the cytosol. RXN-114, encoded by GLYMA.13G218200 or GLYMA.15G093900 or GLYMA.01G105200 or GLYMA.13G259500 or GLYMA.15G248400 or GLYMA.15G252100 or GLYMA.13G259400.
- oxygen + 2-oxoglutarate + gibberellin A1 -> CO2 + succinate + gibberellin A8 in the cytosol. RXN-115, encoded by GLYMA.11G035500 or GLYMA.18G215200 or GLYMA.14G058600 or GLYMA.02G257900 or GLYMA.06G193100 or GLYMA.05G063300 or GLYMA.15G248400 or GLYMA.11G104800 or GLYMA.05G130600 or GLYMA.08G085400 or GLYMA.01G105200 or GLYMA.18G061300 or GLYMA.13G259400 or GLYMA.17G145200 or GLYMA.10G010700 or GLYMA.07G236100 or GLYMA.17G178300 or GLYMA.10G123000 or GLYMA.15G252100 or GLYMA.13G288000 or GLYMA.17G037300 or GLYMA.12G029800 or GLYMA.05G081600 or GLYMA.11G003200 or GLYMA.03G221600 or GLYMA.U002000 or GLYMA.13G218200 or GLYMA.02G010100 or GLYMA.15G242600 or GLYMA.15G093900 or GLYMA.19G218700 or GLYMA.12G213700 or GLYMA.09G032200 or GLYMA.20G141200 or GLYMA.13G259500.
- oxygen + 2-oxoglutarate + gibberellin A8 -> H+ + CO2 + succinate + H2O + gibberellin A8-catabolite in the cytosol. RXN-118, encoded by GLYMA.13G218200 or GLYMA.15G093900 or GLYMA.01G105200 or GLYMA.13G259500 or GLYMA.15G248400 or GLYMA.15G252100 or GLYMA.13G259400 or GLYMA.05G130600.
- oxygen + 2-oxoglutarate + feruloyl-CoA -> CO2 + succinate + 6'-hydroxyferuloyl-CoA in the cytosol. feruloyl-coA 6'-hydroxylase, encoded by GLYMA.08G169300 or GLYMA.03G122000 or GLYMA.18G111000 or GLYMA.08G307000 or GLYMA.19G126000 or GLYMA.08G169100 or GLYMA.03G096500 or GLYMA.08G169200 or GLYMA.07G124400 or GLYMA.15G257900.
- 6'-hydroxyferuloyl-CoA -> CoA + scopoletin in the cytosol. RXN-12350, no gene assigned.
- UDP-alpha;-D-glucose + scopoletin -> H+ + UDP + scopolin in the cytosol. SCOPOLETIN-GLUCOSYLTRANSFERASE-RXN, encoded by GLYMA.07G254900 or GLYMA.02G105100 or GLYMA.02G104900 or GLYMA.02G104700 or GLYMA.02G105300 or GLYMA.11G000500 or GLYMA.02G104800.
- oxygen + 2-oxoglutarate + 4-coumaryl-CoA -> CO2 + succinate + 2,4-dihydroxycinnamoyl-CoA in the cytosol. 4-coumaroyl-CoA 2'-hydroxylase, encoded by GLYMA.08G169300 or GLYMA.03G122000 or GLYMA.18G111000 or GLYMA.19G126000 or GLYMA.08G169100 or GLYMA.15G257900.
- 2,4-dihydroxycinnamoyl-CoA -> CoA + umbelliferone in the cytosol. RXN-12965, no gene assigned.
- CPD-4211_c + umbelliferone -> diphosphate + demethylsuberosin in the cytosol. RXN-8382, no gene assigned.
- H+ + NADPH + oxygen + demethylsuberosin -> NADP+ + H2O + (+)-marmesin in the cytosol. RXN-8383, no gene assigned.
- H+ + NADPH + oxygen + (+)-marmesin -> NADP+ + 2 H2O + acetone + psoralen in the cytosol. RXN-8386, encoded by GLYMA.06G176000 or GLYMA.16G195800 or GLYMA.09G142800 or GLYMA.09G142700.
- H+ + NADPH + oxygen + psoralen -> NADP+ + H2O + bergaptol in the cytosol. RXN-8387, no gene assigned.
- S-adenosyl-L-methionine + bergaptol -> H+ + S-adenosyl-L-homocysteine + bergapten in the cytosol. 2.1.1.69-RXN, no gene assigned.
- oxygen + 2-oxoglutarate + ferulate -> CO2 + succinate + (E)-6'-hydroxyferulate in the cytosol. RXN-14071, no gene assigned.
- (E)-6'-hydroxyferulate -> (Z)-6'-hydroxyferulate in the cytosol. RXN-14070, no gene assigned.
- H+ + oxygen + 2-oxoglutarate + luteoforol -> CO2 + succinate + 2 H2O + luteolinidin in the cytosol. luteoforol oxygenase, no gene assigned.
- UDP-alpha;-D-glucose + luteolinidin -> 2 H+ + UDP + luteolinidin 5-O-glucoside in the cytosol. luteolinidin 5-O-glucosyltransferase, encoded by GLYMA.04G115300.
- oxygen + 2-oxoglutarate + apiforol -> CO2 + succinate + 2 H2O + apigeninidin in the cytosol. apiforol oxygenase, no gene assigned.
- UDP-alpha;-D-glucose + apigeninidin -> H+ + UDP + apigeninidin 5-O-glucoside in the cytosol. apigeninidin 5-O-glucosyltransferase, encoded by GLYMA.04G115300.
- oxygen + 2-oxoglutarate + (2R)-naringenin -> CO2 + succinate + (-)-dihydrokaempferol in the cytosol. (2R) naringenin 3-dioxygenase, encoded by GLYMA.07G179800.
- oxygen + 2-oxoglutarate + gibberellin A9 -> CO2 + succinate + gibberellin A51 in the cytosol. RXN-171, encoded by GLYMA.07G236100 or GLYMA.19G218700 or GLYMA.10G010700 or GLYMA.13G218200 or GLYMA.15G093900 or GLYMA.09G032200 or GLYMA.17G037300 or GLYMA.03G221600 or GLYMA.13G259500 or GLYMA.15G248400 or GLYMA.02G010100 or GLYMA.15G252100 or GLYMA.08G085400 or GLYMA.13G259400 or GLYMA.05G130600 or GLYMA.10G123000 or GLYMA.15G242600.
- oxygen + 2-oxoglutarate + gibberellin A51 -> H+ + CO2 + succinate + H2O + gibberellin A51-catabolite in the cytosol. RXN-172, encoded by GLYMA.13G218200 or GLYMA.15G093900 or GLYMA.13G259500 or GLYMA.15G248400 or GLYMA.08G085400 or GLYMA.13G259400 or GLYMA.05G130600 or GLYMA.10G123000.
- oxygen + 2-oxoglutarate + gibberellin A34 -> H+ + CO2 + succinate + H2O + gibberellin A34-catabolite in the cytosol. RXN-292, encoded by GLYMA.13G259500 or GLYMA.15G248400 or GLYMA.15G252100 or GLYMA.13G259400 or GLYMA.05G130600 or GLYMA.08G085400 or GLYMA.10G123000 or GLYMA.13G218200 or GLYMA.15G093900.
- oxygen + 2-oxoglutarate + gibberellin A15 (open lactone form) -> CO2 + succinate + gibberellin A37 in the cytosol. RXN-6522, encoded by GLYMA.07G015900.
- oxygen + 2-oxoglutarate + gibberellin A37 -> CO2 + succinate + H2O + gibberellin A36 in the cytosol. RXN-7590, no gene assigned.
- oxygen + 2-oxoglutarate + gibberellin A24 -> CO2 + succinate + gibberellin A36 in the cytosol. RXN-6523, encoded by GLYMA.07G015900.
- H+ + oxygen + 2-oxoglutarate + gibberellin44 (open lactone form) -> CO2 + succinate + H2O + gibberellin A38 in the cytosol. RXN-6524, no gene assigned.
- oxygen + 2-oxoglutarate + gibberellin A25 -> CO2 + succinate + gibberellin A13 in the cytosol. RXN-6541, encoded by GLYMA.07G015900.
- oxygen + 2-oxoglutarate + gibberellin A13 -> CO2 + succinate + gibberellin A43 in the cytosol. RXN-6542, encoded by GLYMA.07G015900.
- oxygen + 2-oxoglutarate + gibberellin A25 -> CO2 + succinate + gibberellin A46 in the cytosol. RXN-6543, encoded by GLYMA.07G015900.
- oxygen + 2-oxoglutarate + gibberellin A12 -> CO2 + succinate + gibberellin A14 in the cytosol. RXN-6544, encoded by GLYMA.07G015900.
- oxygen + 2-oxoglutarate + gibberellin A14 -> CO2 + succinate + gibberellin A37 in the cytosol. RXN-7589, encoded by GLYMA.07G209100 or GLYMA.02G136200 or GLYMA.02G136100 or GLYMA.04G070500.
- oxygen + 2-oxoglutarate + gibberellin A17 -> CO2 + succinate + gibberellin A28 in the cytosol. RXN-6546, encoded by GLYMA.07G015900.
- oxygen + 2-oxoglutarate + gibberellin A28 -> CO2 + succinate + (2beta;OH)-gibberellin28 in the cytosol. RXN-6547, encoded by GLYMA.07G015900.
- oxygen + 2-oxoglutarate + gibberellin A4 -> CO2 + succinate + gibberellin A34 in the cytosol. RXN-6550, encoded by GLYMA.07G015900 or GLYMA.05G130600 or GLYMA.08G085400 or GLYMA.10G123000 or GLYMA.13G218200 or GLYMA.15G093900.
- oxygen + 2-oxoglutarate + DIBOA-beta;-D-glucoside -> CO2 + succinate + TRIBOA-beta;-D-glucoside in the cytosol. RXN-6685, encoded by GLYMA.07G168500.
- S-adenosyl-L-methionine + TRIBOA-beta;-D-glucoside -> H+ + S-adenosyl-L-homocysteine + DIMBOA-beta;-D-glucoside in the cytosol. RXN-6687, no gene assigned.
- oxygen + 2-oxoglutarate + (2S)-pinocembrin -> CO2 + succinate + (2R,3R)-pinobanksin in the cytosol. RXN-7648, no gene assigned.
- oxygen + 2-oxoglutarate + (2S)-naringenin -> H+ + CO2 + succinate + H2O + apigenin in the cytosol. RXN-7686, no gene assigned.
- S-adenosyl-L-methionine + apigenin -> S-adenosyl-L-homocysteine + genkwanin in the cytosol. RXN-14661, no gene assigned.
- H+ + NADPH + oxygen + genkwanin -> NADP+ + H2O + scutellarein 7-methyl ether in the cytosol. RXN-14748, encoded by GLYMA.13G068800 or GLYMA.19G014800 or GLYMA.04G035400 or GLYMA.04G035500 or GLYMA.13G285300 or GLYMA.19G014600 or GLYMA.19G014700 or GLYMA.19G015300 or GLYMA.19G015200 or GLYMA.06G035200 or GLYMA.06G035300 or GLYMA.13G068500 or GLYMA.06G035400 or GLYMA.19G015000 or GLYMA.01G135200 or GLYMA.15G203500 or GLYMA.02G078800 or GLYMA.04G035300.
- S-adenosyl-L-methionine + scutellarein 7-methyl ether -> H+ + S-adenosyl-L-homocysteine + cirsimaritin in the cytosol. scutellarein 7-methylester 6-O-methyltransferase, no gene assigned.
- S-adenosyl-L-methionine + cirsimaritin -> H+ + S-adenosyl-L-homocysteine + salvigenin in the cytosol. cirsimaritin 4'-O-methyltransferase, no gene assigned.
- S-adenosyl-L-methionine + scutellarein 7-methyl ether -> H+ + S-adenosyl-L-homocysteine + ladanein in the cytosol. scutellarein 7-methylether 4'-O-methyltransferase, no gene assigned.
- S-adenosyl-L-methionine + ladanein -> H+ + S-adenosyl-L-homocysteine + salvigenin in the cytosol. RXN-14752, no gene assigned.
- S-adenosyl-L-methionine + genkwanin -> H+ + S-adenosyl-L-homocysteine + apigenin-7,4'-dimethyl ether in the cytosol. RXN-14750, no gene assigned.
- H+ + NADPH + oxygen + apigenin-7,4'-dimethyl ether -> NADP+ + H2O + ladanein in the cytosol. RXN-14751, encoded by GLYMA.13G068800 or GLYMA.19G014800 or GLYMA.04G035400 or GLYMA.04G035500 or GLYMA.13G285300 or GLYMA.19G014600 or GLYMA.19G014700 or GLYMA.19G015300 or GLYMA.19G015200 or GLYMA.06G035200 or GLYMA.06G035300 or GLYMA.13G068500 or GLYMA.06G035400 or GLYMA.19G015000 or GLYMA.01G135200 or GLYMA.15G203500 or GLYMA.02G078800 or GLYMA.04G035300.